Gut microbiome atlas model msp_0821: Fatty acid elongation
Organism: [Firmicutes] bacterium CAG:313 (metagenomic species pangenome msp_0821)
6 reactions.
The model file names no subsystems; reactions are grouped by the subsystem or pathway that their identifiers have in BiGG, VMH, KEGG or MetaCyc, so a group may be only a fragment of its pathway.

1. (S)-3-Hydroxydodecanoyl-CoA hydro-lyase (rxn02911), EC 4.2.1.17, 4.2.1.74
   (S)-3-Hydroxydodecanoyl-CoA <=> H2O + (2E)-Dodecenoyl-CoA  (cytosol)

2. (S)-3-Hydroxyhexadecanoyl-CoA hydro-lyase (rxn03240), EC 4.2.1.17, 4.2.1.74
   (S)-3-Hydroxyhexadecanoyl-CoA <=> H2O + (2E)-Hexadecenoyl-CoA  (cytosol)

3. (S)-3-Hydroxytetradecanoyl-CoA hydro-lyase (rxn03241), EC 4.2.1.17, 4.2.1.74
   (S)-3-Hydroxytetradecanoyl-CoA <=> H2O + (2E)-Tetradecenoyl-CoA  (cytosol)

4. (S)-Hydroxydecanoyl-CoA hydro-lyase (rxn03245), EC 4.2.1.17, 4.2.1.74
   (S)-Hydroxydecanoyl-CoA <=> H2O + (2E)-Decenoyl-CoA  (cytosol)

5. (S)-Hydroxyoctanoyl-CoA hydro-lyase (rxn03247), EC 4.2.1.17, 4.2.1.74
   (S)-Hydroxyoctanoyl-CoA <=> H2O + (2E)-Octenoyl-CoA  (cytosol)

6. (S)-Hydroxyhexanoyl-CoA hydro-lyase (rxn03250), EC 4.2.1.17, 4.2.1.74
   (S)-Hydroxyhexanoyl-CoA <=> H2O + (2E)-Hexenoyl-CoA  (cytosol)